Valine, leucine and isoleucine degradation in an organism or community that the file does not name
Subsystem of GCF_020709245.1 (pascalaldo/bigg_models_data), a genome-scale metabolic model of an organism or community that the file does not name. It holds 3 reactions and 3 genes.
The model file names no subsystems; reactions are grouped by the subsystem or pathway that their identifiers have in BiGG, VMH, KEGG or MetaCyc, so a group may be only a fragment of its pathway.

1. 2 Methylprop 2 enoyl CoA  2 Methylbut 2 enoyl CoA, EC 4.2.1.17
   Trans-2-Methylbut-2-enoyl-CoA + H2O → (S)-3-Hydroxy-2-methylbutyryl-CoA  (cytosol)
   Genes: CLOINNGCF_020709245_21485
   Rhea 31119, 31120; KEGG R04204; MetaNetX MNXR97894

2. 3 hydroxyacyl CoA dehydrogenase  2 Methylacetoacetyl CoA, EC 1.1.1.178, 1.1.1.35
   (S)-3-Hydroxy-2-methylbutyryl-CoA + Nicotinamide adenine dinucleotide ⇌ 2-Methyl-3-acetoacetyl-CoA + H+ + Nicotinamide adenine dinucleotide - reduced  (cytosol)
   Genes: CLOINNGCF_020709245_13735
   Rhea 13281, 13282; KEGG R04203; MetaNetX MNXR100550

3. 2-Methylacetyl-CoA thiolase, EC 2.3.1.16, 2.3.1.9
   2-Methyl-3-acetoacetyl-CoA + Coenzyme A → Acetyl-CoA + Propanoyl-CoA  (cytosol)
   Genes: CLOINNGCF_020709245_21460
   Rhea 30719, 30720; KEGG R00927; MetaNetX MNXR95195

Genes: CLOINNGCF_020709245_21485, CLOINNGCF_020709245_13735, CLOINNGCF_020709245_21460